One subsystem of Path2Models BMID000000140593, a genome-scale metabolic model of Pusillimonas sp. (strain T7-7): 32 reactions and 53 genes.
The model assigns no subsystems; reactions are grouped by the KEGG pathway of their KEGG reaction, so a group may be only a fragment of its pathway. Arrows are two-way because the pipeline did not curate directions.

reaction | equation | compartment | EC | gene rule | PMID
succinyl-CoA:acetoacetate CoA-transferase | acetoacetate + succinyl-CoA(5-) <=> acetoacetyl-CoA(4-) + succinate(2-) | intracellular | 2.8.3.5 | PT7_1660 or PT7_1661 | -
Acetyl-CoA:acetyl-CoA C-acetyltransferase | CoA + acetoacetyl-CoA(4-) <=> 2 acetyl-CoA(4-) | intracellular | 2.3.1.16, 2.3.1.9 | PT7_0495 or PT7_0998 or PT7_2883 or PT7_3027 | -
(S)-3-hydroxy-3-methylglutaryl-CoA acetoacetate-lyase (acetyl-CoA-forming) | acetoacetate + acetyl-CoA(4-) <=> (3S)-3-hydroxy-3-methylglutaryl-CoA(5-) | intracellular | 4.1.3.4 | PT7_2188 or PT7_2568 or PT7_3388 | -
acetyl-CoA:propanoyl-CoA 2-C-acetyltransferase | CoA + 2-methylacetoacetyl-CoA(4-) <=> acetyl-CoA(4-) + propionyl-CoA(4-) | intracellular | 2.3.1.16, 2.3.1.9 | PT7_3151 | -
(S)-Methylmalonate semialdehyde:NAD+ oxidoreductase (CoA-propanoylating) | CoA + NAD(+) + (S)-methylmalonate semialdehyde <=> NADH(2-) + CO(2) + propionyl-CoA(4-) | intracellular | 1.2.1.27 | PT7_1167 or PT7_1671 | -
R07603 | 2 H(+) + (S)-3-methyl-2-oxovalerate + Thiamine diphosphate <=> CO(2) + 2-Methyl-1-hydroxybutyl-TPP | intracellular | 1.2.4.4 | PT7_0836 or PT7_0837 or PT7_2792 or PT7_0431 or PT7_0838 or PT7_0839 or PT7_1009 or PT7_1018 or PT7_2789 | -
R07604 | H(+) + [Dihydrolipoyllysine-residue (2-methylpropanoyl)transferase] S-(2-methylbutanoyl)dihydrolipoyllysine + Thiamine diphosphate <=> 2-Methyl-1-hydroxybutyl-TPP + Enzyme N6-(lipoyl)lysine | intracellular | 1.2.4.4 | PT7_0836 or PT7_0837 or PT7_2792 or PT7_0431 or PT7_0838 or PT7_0839 or PT7_1009 or PT7_1018 or PT7_2789 | -
enzyme N6-(dihydrolipoyl)lysine:NAD+ oxidoreductase | H(+) + NADH(2-) + Enzyme N6-(lipoyl)lysine <=> dihydrolipoylprotein + NAD(+) | intracellular | 1.8.1.4 | PT7_0431 or PT7_0839 or PT7_1009 or PT7_1018 or PT7_2789 or PT7_0429 or PT7_0430 or PT7_0836 or PT7_0837 or PT7_0838 or PT7_2792 or PT7_1016 or PT7_1017 or PT7_2643 or PT7_2645 or PT7_2646 or PT7_2790 or PT7_3016 or PT7_3152 | -
(S)-2-methylbutanoyl-CoA:enzyme N6-(dihydrolipoyl)lysine S-(2-methylbutanoyl)transferase | dihydrolipoylprotein + 2-methylbutanoyl-CoA <=> CoA + [Dihydrolipoyllysine-residue (2-methylpropanoyl)transferase] S-(2-methylbutanoyl)dihydrolipoyllysine | intracellular | 2.3.1.168 | PT7_0838 or PT7_0431 or PT7_0836 or PT7_0837 or PT7_0839 or PT7_1009 or PT7_1018 or PT7_2789 or PT7_2792 | -
2-methylpropanoyl-CoA:enzyme N6-(dihydrolipoyl)lysine S-(2-methylpropanoyl)transferase | dihydrolipoylprotein + isobutyryl-CoA <=> CoA + [Dihydrolipoyllysine-residue (2-methylpropanoyl)transferase] S-(2-methylpropanoyl)dihydrolipoyllysine | intracellular | 2.3.1.168 | PT7_0838 | -
R07600 | H(+) + [Dihydrolipoyllysine-residue (2-methylpropanoyl)transferase] S-(2-methylpropanoyl)dihydrolipoyllysine + Thiamine diphosphate <=> 2-Methyl-1-hydroxypropyl-TPP + Enzyme N6-(lipoyl)lysine | intracellular | 1.2.4.4 | PT7_0836 or PT7_0837 or PT7_2792 | -
R07599 | 2 H(+) + 3-methyl-2-oxobutanoate + Thiamine diphosphate <=> CO(2) + 2-Methyl-1-hydroxypropyl-TPP | intracellular | 1.2.4.4 | PT7_0836 or PT7_0837 or PT7_2792 | -
R07601 | 2 H(+) + 4-methyl-2-oxopentanoate + Thiamine diphosphate <=> CO(2) + 3-Methyl-1-hydroxybutyl-TPP | intracellular | 1.2.4.4 | PT7_0836 or PT7_0837 or PT7_2792 | -
R07602 | H(+) + [Dihydrolipoyllysine-residue (2-methylpropanoyl)transferase] S-(3-methylbutanoyl)dihydrolipoyllysine + Thiamine diphosphate <=> 3-Methyl-1-hydroxybutyl-TPP + Enzyme N6-(lipoyl)lysine | intracellular | 1.2.4.4 | PT7_0836 or PT7_0837 or PT7_2792 | -
3-methylbutanoyl-CoA:enzyme N6-(dihydrolipoyl)lysine S-(3-methylbutanoyl)transferase | dihydrolipoylprotein + isovaleryl-CoA <=> CoA + [Dihydrolipoyllysine-residue (2-methylpropanoyl)transferase] S-(3-methylbutanoyl)dihydrolipoyllysine | intracellular | 2.3.1.168 | PT7_0838 | -
3-Hydroxy-2-methylpropanoate:NAD+ oxidoreductase | 3-hydroxy-2-isobutyrate + NAD(+) <=> H(+) + NADH(2-) + (S)-methylmalonate semialdehyde | intracellular | 1.1.1.31, 1.1.1.35 | PT7_2884 or PT7_1055 or PT7_1957 or PT7_3277 or PT7_3682 | -
(S)-Methylmalonate semialdehyde:NAD+ oxidoreductase | H2O + NAD(+) + (S)-methylmalonate semialdehyde <=> 2 H(+) + NADH(2-) + methylmalonate(2-) | intracellular | 1.2.1.3 | PT7_1581 or PT7_1592 or PT7_1603 or PT7_2456 | -
(2S,3S)-3-hydroxy-2-methylbutanoyl-CoA:NAD+ oxidoreductase | H(+) + NADH(2-) + 2-methylacetoacetyl-CoA(4-) <=> (2S,3S)-3-hydroxy-2-methylbutanoyl-CoA(4-) + NAD(+) | intracellular | 1.1.1.178, 1.1.1.35 | PT7_2884 | -
(2S,3S)-3-Hydroxy-2-methylbutanoyl-CoA hydro-liase | H2O + 2-methylbut-2-enoyl-CoA <=> (2S,3S)-3-hydroxy-2-methylbutanoyl-CoA(4-) | intracellular | 4.2.1.17 | PT7_0052 or PT7_2442 or PT7_2884 | -
L-leucine:NAD+ oxidoreductase (deaminating) | H(+) + NADH(2-) + NH4(+) + 4-methyl-2-oxopentanoate <=> L-leucine zwitterion + H2O + NAD(+) | intracellular | 1.4.1.9 | PT7_1992 | -
L-Leucine:2-oxoglutarate aminotransferase | 4-methyl-2-oxopentanoate + L-glutamate <=> L-leucine zwitterion + 2-oxoglutarate | intracellular | 2.6.1.42, 2.6.1.6, 2.6.1.67 | PT7_1992 | -
L-Valine:2-oxoglutarate aminotransferase | 3-methyl-2-oxobutanoate + L-glutamate <=> L-valine zwitterion + 2-oxoglutarate | intracellular | 2.6.1.42, 2.6.1.6 | PT7_1992 | -
L-Isoleucine:2-oxoglutarate aminotransferase | 2-oxoglutarate + L-isoleucine zwitterion <=> (S)-3-methyl-2-oxovalerate + L-glutamate | intracellular | 2.6.1.42, 2.6.1.67 | PT7_1992 | -
L-Isoleucine:oxygen oxidoreductase (deaminating) | H2O + L-isoleucine zwitterion + dioxygen <=> NH4(+) + hydrogen peroxide + (S)-3-methyl-2-oxovalerate | intracellular | 1.4.3.2 | PT7_1992 | -
L-Valine:NAD+ oxidoreductase(deaminating) | H(+) + NADH(2-) + NH4(+) + 3-methyl-2-oxobutanoate <=> L-valine zwitterion + H2O + NAD(+) | intracellular | 1.4.1.23, 1.4.1.9 | PT7_1992 | -
L-Alanine:3-oxopropanoate aminotransferase | L-alanine zwitterion + (S)-methylmalonate semialdehyde <=> (S)-3-aminoisobutyric acid zwitterion + pyruvate | intracellular | 2.6.1.18 | PT7_2152 | -
3-Methylcrotonoyl-CoA:carbon-dioxide ligase (ADP-forming) | H(+) + ADP + phosphate + 3-methylglutaconyl-CoA <=> ATP + 3-methylbut-2-enoyl-CoA + bicarbonate | intracellular | 6.4.1.4 | PT7_3025 or PT7_3026 | -
3-Hydroxyisopentyl-CoA hydro-lyase | H2O + 3-methylbut-2-enoyl-CoA <=> 3-hydroxyisovaleryl-CoA | intracellular | 4.2.1.17 | PT7_0052 or PT7_2442 or PT7_2884 | -
3-methylbutanoyl-CoA:(acceptor) 2,3-oxidoreductase | H(+) + isovaleryl-CoA + FAD <=> H(+) + FADH2 + 3-methylbut-2-enoyl-CoA | intracellular | 1.3.8.4, 1.3.8.7, 1.3.99.10, 1.3.99.3 | PT7_3029 or PT7_0667 or PT7_1199 or PT7_1904 or PT7_2641 or PT7_2683 or PT7_3493 | -
(S)-3-Hydroxyisobutyryl-CoA hydro-lyase | H2O + methacrylyl-CoA <=> (S)-3-hydroxyisobutyryl-CoA | intracellular | 4.2.1.17 | PT7_0052 or PT7_2442 or PT7_2884 | -
2-methylpropanoyl-CoA:(acceptor) 2,3-oxidoreductase | AH2 + methacrylyl-CoA <=> isobutyryl-CoA + an oxidized electron acceptor | intracellular | 1.3.8.1, 1.3.8.7, 1.3.99.-, 1.3.99.12 | PT7_0667 or PT7_1199 or PT7_1904 or PT7_2641 or PT7_2683 or PT7_3493 | -
(S)-2-methylbutanoyl-CoA:acceptor 2,3-oxidoreductase | AH2 + 2-methylbut-2-enoyl-CoA <=> 2-methylbutanoyl-CoA + an oxidized electron acceptor | intracellular | 1.3.8.1, 1.3.8.7, 1.3.99.12, 1.3.99.2, 1.3.99.3 | PT7_0667 or PT7_1199 or PT7_1904 or PT7_2641 or PT7_2683 or PT7_3493 | -

Subsystem: Valine, leucine and isoleucine degradation